Cholesterol metabolism in Shigella flexneri K 304
Subsystem of AGORA2 Shigella flexneri K 304, a genome-scale metabolic model of Shigella flexneri K 304, version 2.01. It holds 4 reactions and 3 genes.

1. Dimethylallyltranstransferase (DMATT), EC 2.5.1.1
   Dimethylallyl diphosphate + Isopentenyl diphosphate => Geranyl diphosphate + Diphosphate  (cytosol)
   Genes: unknown genes and SFK304_RS19490 and SFK304_RS02425

2. Geranyltranstransferase (GRTT), EC 2.5.1.10
   Geranyl diphosphate + Isopentenyl diphosphate => Farnesyl diphosphate + Diphosphate  (cytosol)
   Genes: SFK304_RS19490 and SFK304_RS02425 and unknown genes

3. Farnesyltranstransferase (FRTT), EC 2.5.1.29
   Farnesyl diphosphate + Isopentenyl diphosphate => 2-trans,6-trans,10-trans-geranylgeranyl diphosphate(3-) + Diphosphate  (cytosol)
   Genes: SFK304_RS19490

4. Farnesyltranstransferase (Trans, Trans, Cis-Geranylgeranyl Diphosphate-Generating) (FT), EC 2.5.1.-
   Farnesyl diphosphate + Isopentenyl diphosphate => Diphosphate + trans,trans,cis-Geranylgeranyl diphosphate  (cytosol)
   Genes: SFK304_RS01405

Genes: SFK304_RS19490, SFK304_RS02425, SFK304_RS01405